One subsystem of Path2Models BMID000000141427, a genome-scale metabolic model of Chlorobium tepidum (strain ATCC 49652 / DSM 12025 / TLS): 17 reactions and 22 genes.
The model assigns no subsystems; reactions are grouped by the KEGG pathway of their KEGG reaction, so a group may be only a fragment of its pathway. Arrows are two-way because the pipeline did not curate directions.

reaction | equation | compartment | EC | gene rule | PMID
D-glycero-beta-D-manno-heptose-7-phosphate aldose-ketose-isomerase | sedoheptulose 7-phosphate(2-) ⇌ D-glycero-beta-D-manno-heptose 7-phosphate | intracellular | 5.3.1.28 | CT2038 | -
D-glycero-beta-D-manno-heptose 1,7-bisphosphate 7-phosphohydrolase | D-glycero-beta-D-manno-heptose 1,7-bisphosphate + H2O ⇌ D-glycero-beta-D-manno-heptose 1-phosphate + phosphate | intracellular | 3.1.3.82 | CT2011 | -
R05146 | (KDO)2-(lauroyl)-lipid IVA + holo-[acyl-carrier protein] ⇌ a dodecanoyl-[acp] + (KDO)2-lipid IVA | intracellular | 2.3.1.- | CT0211 | -
CMP-3-deoxy-D-manno-oct-2-ulosonate:(KDO)-lipid IVA 3-deoxy-D-manno-oct-2-ulosonate transferase | H(+) + CMP + (KDO)2-lipid IVA ⇌ (KDO)-lipid IVA + CMP-3-deoxy-D-manno-octulosonate | intracellular | 2.4.99.13 | CT0593 | -
CTP:3-deoxy-D-manno-octulosonate cytidylyltransferase | H(+) + diphosphate(3-) + CMP-3-deoxy-D-manno-octulosonate ⇌ CTP(3-) + 3-deoxy-D-manno-octulosonate | intracellular | 2.7.7.38 | CT1830 or MetaCyc_GHN0_1869_MONOMER | -
3-Deoxy-D-manno-octulosonate-8-phosphate 8-phosphohydrolase | phosphate + 3-deoxy-D-manno-octulosonate ⇌ 8-phosphonato-3-deoxy-D-manno-oct-2-ulosonate(3-) + H2O | intracellular | 3.1.3.45 | CT0087 or CT0824 | -
phosphoenolpyruvate:D-arabinose-5-phosphate C-(1-carboxyvinyl)transferase (phosphate-hydrolysing, 2-carboxy-2-oxoethyl-forming) | D-arabinose 5-phosphate + H2O + phosphoenolpyruvate ⇌ 8-phosphonato-3-deoxy-D-manno-oct-2-ulosonate(3-) + phosphate | intracellular | 2.5.1.55, 4.1.2.16 | CT0088 or MetaCyc_GHN0_89_MONOMER | -
CMP-3-deoxy-D-manno-oct-2-ulosonate:lipid IVA 3-deoxy-D-manno-oct-2-ulosonate transferase | H(+) + (KDO)-lipid IVA + CMP ⇌ lipid IVA(4-) + CMP-3-deoxy-D-manno-octulosonate | intracellular | 2.4.99.12 | CT0593 or MetaCyc_GHN0_618_MONOMER | -
ATP:2,3,2',3'-tetrakis(3-hydroxytetradecanoyl)-D-glucosaminyl-beta-D-1,6-glucosaminyl-alpha-phosphate 4-O'-phosphotransferase | H(+) + lipid IVA(4-) + ADP ⇌ lipid A disaccharide + ATP | intracellular | 2.7.1.130 | CT1676 or MetaCyc_GHN0_1715_MONOMER | -
UDP-2,3-bis(3-hydroxytetradecanoyl)glucosamine:2,3-bis-(3-hydroxytetradecanoyl)-alpha-D-glucosaminyl-1-phosphate 2,3-bis(3-hydroxytetradecanoyl)-glucosaminyltransferase | H(+) + lipid A disaccharide + UDP ⇌ UDP-2,3-bis(3-hydroxytetradecanoyl)-D-glucosamine(2-) + lipid X(2-) | intracellular | 2.4.1.182 | CT0280 or MetaCyc_GHN0_296_MONOMER | -
UDP-2,3-bis[(3R)-3-hydroxymyristoyl]-alpha-D-glucosamine 2,3-bis[(3R)-3-hydroxymyristoyl]-beta-D-glucosaminyl 1-phosphate phosphohydrolase | 2 H(+) + lipid X(2-) + UMP(2-) ⇌ UDP-2,3-bis(3-hydroxytetradecanoyl)-D-glucosamine(2-) + H2O | intracellular | 3.6.1.54 | MetaCyc_GHN0_2029_MONOMER | -
(3R)-3-hydroxymyristoyl-[acyl-carrier protein]:UDP-3-O-[(3R)-3-hydroxymyristoyl]-alpha-D-glucosamine N-acetyltransferase | UDP-2,3-bis(3-hydroxytetradecanoyl)-D-glucosamine(2-) + holo-[acyl-carrier protein] ⇌ (3R)-3-Hydroxytetradecanoyl-[acyl-carrier protein] + UDP-3-O-[(3R)-3-hydroxytetradecanoyl]-D-glucosamine(1-) | intracellular | 2.3.1.191 | CT1360 | -
(R)-3-Hydroxytetradecanoly-[acyl-carrier-protein]:UDP-N-acetyl-glucosamine 3-O-(3-hydroxytetradecanoyl)transferase | UDP-3-O-[(3R)-3-hydroxytetradecanoyl]-N-acetyl-alpha-D-glucosamine + holo-[acyl-carrier protein] ⇌ (3R)-3-Hydroxytetradecanoyl-[acyl-carrier protein] + UDP-N-acetyl-alpha-D-glucosamine(2-) | intracellular | 2.3.1.129 | CT2008 | -
UDP-3-O-[(3R)-3-hydroxymyristoyl]-N-acetylglucosamine amidohydrolase | H2O + UDP-3-O-[(3R)-3-hydroxytetradecanoyl]-N-acetyl-alpha-D-glucosamine ⇌ UDP-3-O-[(3R)-3-hydroxytetradecanoyl]-D-glucosamine(1-) + acetate | intracellular | 3.5.1.108 | CT1662 or MetaCyc_GHN0_1701_MONOMER | -
ADP-D-glycero-D-manno-heptose 6-epimerase | ADP-D-glycero-D-manno-heptose(2-) ⇌ ADP-L-glycero-beta-D-manno-heptose | intracellular | 5.1.3.20 | CT1258 or MetaCyc_GHN0_1290_MONOMER | -
D-glycero-alpha-D-manno-heptose 1,7-bisphosphate 7-phosphohydrolase | H2O + D-glycero-alpha-D-manno-heptose 1,7-bisphosphate ⇌ D-glycero-alpha-D-manno-heptose 1-phosphate + phosphate | intracellular | 3.1.3.83 | CT2011 | -
D-glycero-alpha-D-manno-heptose 7-phosphate aldose-ketose-isomerase | sedoheptulose 7-phosphate(2-) ⇌ D-glycero-alpha-D-manno-heptose 7-phosphate | intracellular | 5.3.1.28 | CT2038 | -

Genes: CT1830, MetaCyc_GHN0_1869_MONOMER, CT0087, CT0824, CT1676, MetaCyc_GHN0_1715_MONOMER, CT0280, MetaCyc_GHN0_296_MONOMER, CT2038, CT2011, CT0211, CT0593, MetaCyc_GHN0_618_MONOMER, CT1258, MetaCyc_GHN0_1290_MONOMER, CT0088, MetaCyc_GHN0_89_MONOMER, CT1360, CT1662, MetaCyc_GHN0_1701_MONOMER, CT2008, MetaCyc_GHN0_2029_MONOMER

Subsystem: Lipopolysaccharide biosynthesis